blankName (saracardoso/Metabolic_Models): Purine metabolism
Organism: Homo sapiens
104 reactions and 138 genes.

- ADP + H2O -> AMP + H+ + Pi in the cytosol. MAR03998 (EC 3.6.1.5, 3.6.1.6), encoded by ENTPD2 or ENTPD1 or ENTPD3 or CANT1 or ENTPD5 or ENTPD8 or ENTPD4 or ENTPD6. PMID 11278936. Closed in the default model.
- ATP -> cAMP + PPi in the cytosol. MAR04000 (EC 4.6.1.1, 4.6.1.2), encoded by (GUCY1B1 and GUCY1A1) or GUCY2C or ADCY2 or GUCY2F or ADCY7 or ADCY4 or GUCY2D or ADCY3 or ADCY10 or GUCY1A2 or ADCY8 or NPR2 or ADCY9 or ADCY1 or NPR1 or ADCY5 or ADCY6. PMID 10966920, 15659711.
- cAMP + H2O -> AMP + H+ in the cytosol. MAR04014 (EC 3.1.4.17), encoded by PDE4A or PDE8A or PDE6C or PDE4C or PDE10A or PDE8B or PDE4D or PDE1A or PDE1B or PDE11A or PDE6A or PDE6B or IL18BP or PDE5A or PDE6H or PDE3B or PDE1C or PDE6D or PDE9A or PDE7B or PDE3A or PDE4B or PDE6G or PDE2A or PDE7A. PMID 10441464, 11368177, 14604994, 17324123, 3007144. Closed in the default model.
- 2 ADP -> AMP + ATP in the cytosol. MAR04002 (EC 2.7.4.3), encoded by AK2 or AK6 or AK1 or AK7 or AK3 or AK5 or AK9 or AK4 or AK8 or TAF9. PMID 16798851, 1969292, 211388, 6182143, 6244157. Closed in the default model.
- 2 ADP -> AMP + ATP in the mitochondria. MAR04004 (EC 2.7.4.3), encoded by AK2 or AK6 or AK1 or AK7 or AK3 or AK5 or AK9 or AK4 or AK8 or TAF9. PMID 16798851, 1969292, 211388, 6182143, 6244157. Closed in the default model.
- AMP + H2O -> adenosine + Pi in the cytosol. MAR04010 (EC 3.1.3.5), encoded by ACP3 or NT5C2 or NT5C1A or NT5C3A or NT5C or NT5E or NT5C3B or RBAK or NT5C1B or NT5M or NT5C1B-RDH14. PMID 1550832. Closed in the default model.
- adenosine + ATP -> ADP + AMP + H+ in the cytosol. MAR04012 (EC 2.7.1.20, 2.7.1.74), encoded by ADK or DCK. PMID 132087, 3030413, 6315069.
- adenosine + H2O -> inosine + NH3 in the cytosol. MAR04481 (EC 3.5.4.4), encoded by ADA2 or ADA. PMID 15016824.
- inosine + Pi <-> hypoxanthine + ribose-1-phosphate in the cytosol. MAR04574 (EC 2.4.2.1), encoded by PNP. PMID 2301, 37803.
- IMP + PPi <-> hypoxanthine + PRPP in the cytosol. MAR04418 (EC 2.4.2.8), encoded by HPRT1. PMID 16861950.
- H2O + hypoxanthine + NAD+ -> H+ + NADH + xanthine in the cytosol. MAR04519 (EC 1.17.1.4), encoded by XDH. PMID 2713424, 8248161. Closed in the default model.
- H2O + NAD+ + xanthine -> H+ + NADH + urate in the cytosol. MAR04646 (EC 1.17.1.4), encoded by XDH. PMID 11246119, 12632927. Closed in the default model.
- H2O2 + urate -> alloxan + 2 H+ + urea in the cytosol. MAR06602 (EC 1.11.1.7), encoded by PRDX6 or EPX or PXDN or PXDNL or LPO. PMID 10600166. Closed in the default model.
- H2O + urate radical <-> hydroxide + urate in the cytosol. MAR06605, no gene assigned. PMID 8325534.
- ascorbate + urate radical <-> monodehydroascorbate + urate in the cytosol. MAR06606, no gene assigned. PMID 8325534.
- H2O + O2 + urate <-> 5-hydroxyisourate + H2O2 in the cytosol. MAR06611 (EC 1.7.3.3), no gene assigned.
- 5-hydroxyisourate + H2O -> allantoin + CO2 in the cytosol. MAR06610, no gene assigned. PMID 8248161, 11342423.
- urate -> H+ + urate radical in the cytosol. RE2591C (EC 2.5.1.18), no gene assigned. PMID 8325534. Closed in the default model.
- H2O + urate radical -> hydroxyl radical + urate in the cytosol. MAR06607, no gene assigned. Closed in the default model.
- H2O + O2 + xanthine -> H2O2 + urate in the cytosol. MAR04649 (EC 1.17.3.2), encoded by XDH. PMID 16087479, 1643670, 16756494, 18600557, 8343533.
- Pi + xanthosine <-> ribose-1-phosphate + xanthine in the cytosol. MAR04663 (EC 2.4.2.1), encoded by PNP. PMID 2301, 37803.
- guanosine + Pi <-> guanine + ribose-1-phosphate in the cytosol. MAR04651 (EC 2.4.2.15, 2.4.2.1), encoded by PNP. PMID 2301, 37803.
- GMP + PPi <-> guanine + PRPP in the cytosol. MAR04452 (EC 2.4.2.8), encoded by HPRT1. PMID 15178494, 17081813, 7402756.
- guanine + H2O -> NH3 + xanthine in the cytosol. MAR04518 (EC 3.5.4.3), encoded by GDA. PMID 10348987, 14342518, 16742482, 4821397, 4822729, 950009. Closed in the default model.
- PRPP + xanthine -> PPi + xanthosine-5-phosphate in the cytosol. MAR04664 (EC 2.4.2.22), encoded by HPRT1.
- ATP + glutamine + H2O + xanthosine-5-phosphate -> AMP + glutamate + GMP + 2 H+ + PPi in the cytosol. MAR04046 (EC 6.3.5.2), encoded by GMPS. PMID 3436958, 6260205, 8089153.
- ADP + GDP <-> ATP + GMP in the cytosol. MAR04020 (EC 2.7.4.8), encoded by GUK1. PMID 8663313.
- GMP + H+ + NADPH -> IMP + NADP+ + NH3 in the cytosol. MAR04419 (EC 1.7.1.7), encoded by GMPR2 or GMPR. PMID 12009299, 12669231. Closed in the default model.
- FAICAR <-> H2O + IMP in the cytosol. MAR04038 (EC 3.5.4.10), encoded by ATIC. PMID 8567683, 9332377.
- H2O + IMP + NAD+ -> H+ + NADH + xanthosine-5-phosphate in the cytosol. MAR04040 (EC 1.1.1.205), encoded by IMPDH1 or IMPDH2. PMID 4371273.
- ATP + NH3 + xanthosine-5-phosphate -> AMP + GMP + H+ + PPi in the cytosol. MAR04453 (EC 6.3.4.1), encoded by GMPS. PMID 6260205, 6698284, 7559506, 7706277, 8089153.
- GMP + H2O -> guanosine + Pi in the cytosol. MAR04449 (EC 3.1.3.5), encoded by ACP3 or NT5C2 or NT5C1A or NT5C3A or NT5C or NT5E or NT5C3B or RBAK or NT5C1B or NT5M or NT5C1B-RDH14. PMID 10899995. Closed in the default model.
- H2O + xanthosine-5-phosphate -> Pi + xanthosine in the cytosol. MAR04705 (EC 3.1.3.5), encoded by ACP3 or NT5C2 or NT5C1A or NT5C3A or NT5C or NT5E or NT5C3B or RBAK or NT5C1B or NT5M or NT5C1B-RDH14. PMID 11690631, 17405878, 6284244, 7999131.
- aspartate + GTP + IMP -> adenylosuccinate + GDP + 2 H+ + Pi in the cytosol. MAR04042 (EC 6.3.4.4), encoded by ADSS2 or ADSS1. PMID 1592113.
- AMP + fumarate <-> adenylosuccinate in the cytosol. MAR04412 (EC 4.3.2.2), encoded by TNRC6B or ADSL. PMID 1872474.
- H2O + IMP -> inosine + Pi in the cytosol. MAR04417 (EC 3.1.3.5), encoded by ACP3 or NT5C2 or NT5C1A or NT5C3A or NT5C or NT5E or NT5C3B or RBAK or NT5C1B or NT5M or NT5C1B-RDH14. PMID 11690631, 7999131. Closed in the default model.
- ATP + inosine -> ADP + H+ + IMP in the cytosol. Insosine Kinase, no gene assigned. Closed in the default model.
- 2-deoxy-D-ribose-1-phosphate + guanine <-> deoxyguanosine + Pi in the cytosol. MAR04603 (EC 2.4.2.1, 2.4.2.4), encoded by TYMP or PNP. PMID 2301, 37803.
- ATP + deoxyguanosine -> ADP + dGMP + H+ in the cytosol. MAR04600 (EC 2.7.1.113), encoded by DGUOK. PMID 15748706.
- dGMP + H2O -> deoxyguanosine + Pi in the cytosol. MAR04602 (EC 3.1.3.5), encoded by ACP3 or NT5C2 or NT5C1A or NT5C3A or NT5C or NT5E or NT5C3B or RBAK or NT5C1B or NT5M or NT5C1B-RDH14. PMID 11690631, 17405878, 6284244, 7999131. Closed in the default model.
- ADP + dGDP <-> ATP + dGMP in the cytosol. MAR05353 (EC 2.7.4.8), encoded by GUK1. PMID 164875, 211390, 3024975, 4307347, 5552394.
- AMP + PPi <-> adenine + PRPP in the cytosol. MAR04085 (EC 2.4.2.7), encoded by APRT. PMID 6778226, 692402.
- 2-deoxy-D-ribose-1-phosphate + adenine <-> deoxyadenosine + Pi in the cytosol. MAR04695 (EC 2.4.2.1, 2.4.2.4), encoded by TYMP or PNP. PMID 2301, 37803.
- deoxyadenosine + H2O -> deoxyinosine + NH3 in the cytosol. MAR04694 (EC 3.5.4.4), encoded by ADA2 or ADA. PMID 12381379, 4625871, 9388.
- 2-deoxy-D-ribose-1-phosphate + hypoxanthine <-> deoxyinosine + Pi in the cytosol. MAR04709 (EC 2.4.2.1, 2.4.2.4), encoded by TYMP or PNP. PMID 2301, 37803.
- adenine + H2O -> hypoxanthine + NH3 in the cytosol. MAR09797, no gene assigned. Closed in the default model.
- H2O + hypoxanthine + O2 -> H2O2 + xanthine in the cytosol. MAR04520 (EC 1.17.3.2), encoded by XDH. PMID 11993848, 1643670, 3010873, 8343533. Closed in the default model.
- glutamine + H2O + PRPP -> 5-phosphoribosylamine + glutamate + PPi in the cytosol. MAR04406 (EC 2.4.2.14), encoded by PPAT. PMID 447621, 8380692.
- 5-phosphoribosylamine + ATP + glycine -> ADP + GAR + H+ + Pi in the cytosol. MAR04799 (EC 6.3.4.13), encoded by GART. PMID 8299947.
- adenosine + GTP -> AMP + GDP + H+ in the cytosol. Adenosine Kinase, no gene assigned. PMID 16816105, 17403938. Closed in the default model.
- adenosine + dGTP -> AMP + dGDP + H+ in the cytosol. Adenosine Kinase, no gene assigned. PMID 16816105, 17403938. Closed in the default model.
- dGDP + H+ + PEP -> dGTP + pyruvate in the cytosol. MAR04573 (EC 2.7.1.40), encoded by PKM or PKLR. PMID 1009117, 7154942.
- ADP + dGTP -> ATP + dGDP in the cytosol. MAR04570 (EC 2.7.4.6), encoded by NME1-NME2 or NME3 or NME4 or NME5 or NME7 or NME6 or NME1 or NME2. PMID 11768308, 2546816, 2832402. Closed in the default model.
- AMP + H2O -> adenosine + Pi in the extracellular. MAR04081 (EC 3.1.3.5), encoded by ACP3 or NT5C2 or NT5C1A or NT5C3A or NT5C or NT5E or NT5C3B or RBAK or NT5C1B or NT5M or NT5C1B-RDH14. PMID 1550832. Closed in the default model.
- adenosine + H2O -> inosine + NH3 in the extracellular. MAR04482 (EC 3.5.4.4), encoded by ADA2 or ADA. PMID 15016824.
- AMP + H2O -> adenosine + Pi in the mitochondria. MAR04082 (EC 3.1.3.5), encoded by ACP3 or NT5C2 or NT5C1A or NT5C3A or NT5C or NT5E or NT5C3B or RBAK or NT5C1B or NT5M or NT5C1B-RDH14. PMID 1550832. Closed in the default model.
- GTP -> cGMP + PPi in the cytosol. MAR04022 (EC 4.6.1.1, 4.6.1.2), encoded by (GUCY1B1 and GUCY1A1) or GUCY2C or ADCY2 or GUCY2F or ADCY7 or ADCY4 or GUCY2D or ADCY3 or ADCY10 or GUCY1A2 or ADCY8 or NPR2 or ADCY9 or ADCY1 or NPR1 or ADCY5 or ADCY6. PMID 11952099.
- cGMP + H2O -> GMP + H+ in the cytosol. MAR04048 (EC 3.1.4.17, 3.1.4.35), encoded by PDE4A or PDE8A or PDE6C or PDE4C or PDE10A or PDE8B or PDE4D or PDE1A or PDE1B or PDE11A or PDE6A or PDE6B or IL18BP or PDE5A or PDE6H or PDE3B or PDE1C or PDE6D or PDE9A or PDE7B or PDE3A or PDE4B or PDE6G or PDE2A or PDE7A. PMID 14604994. Closed in the default model.
- AMP + H2O -> IMP + NH3 in the cytosol. MAR04080 (EC 3.5.4.17, 3.5.4.6), encoded by AMPD2 or AMPD1 or AMPD3. PMID 12482028, 7034783. Closed in the default model.
- AMP + PPi <-> adenine + PRPP in the extracellular. MAR04086 (EC 2.4.2.7), encoded by APRT. PMID 6778226, 692402.
- GDP + H2O -> GMP + H+ + Pi in the extracellular. MAR04134 (EC 3.6.1.5, 3.6.1.6, 3.6.1.42), encoded by ENTPD2 or ENTPD1 or ENTPD3 or CANT1 or ENTPD5 or ENTPD8 or ENTPD4 or ENTPD6. PMID 8529670.
- GMP + H2O -> guanosine + Pi in the extracellular. MAR04450 (EC 3.1.3.5), encoded by ACP3 or NT5C2 or NT5C1A or NT5C3A or NT5C or NT5E or NT5C3B or RBAK or NT5C1B or NT5M or NT5C1B-RDH14. PMID 10899995.
- ADP + GDP <-> ATP + GMP in the mitochondria. MAR04135 (EC 2.7.4.8), encoded by GUK1. PMID 8663313.
- ADP + GMP + H+ -> ATP + guanosine in the mitochondria. MAR04451 (EC 2.7.1.73), no gene assigned.
- GTP + H2O -> GMP + H+ + PPi in the cytosol. MAR04168 (EC 3.6.1.19, 3.6.1.8), encoded by ITPA. PMID 11278832, 4310599.
- GDP + H+ + PEP -> GTP + pyruvate in the cytosol. MAR04171 (EC 2.7.1.40), encoded by PKM or PKLR. PMID 1009117, 7154942.
- H2O + ITP -> H+ + IDP + Pi in the extracellular. MAR04290 (EC 3.6.1.5), encoded by ENTPD1 or ENTPD3 or ENTPD8. PMID 15652174, 16752921, 17095758. Closed in the default model.
- glucose + ITP -> glucose-6-phosphate + H+ + IDP in the cytosol. MAR04486 (EC 2.7.1.1), encoded by HKDC1 or HK1 or HK2 or HK3. PMID 16906315, 7061426, 7150652, 8717435.
- fructose + ITP -> fructose-6-phosphate + H+ + IDP in the cytosol. MAR04488 (EC 2.7.1.1), encoded by HKDC1 or HK1 or HK2 or HK3. PMID 16906315, 7061426, 7150652, 8717435. Closed in the default model.
- ITP + mannose -> H+ + IDP + mannose-6-phosphate in the cytosol. MAR04492 (EC 2.7.1.1), encoded by HKDC1 or HK1 or HK2 or HK3. PMID 16906315, 7061426, 7150652, 8717435. Closed in the default model.
- glucosamine + ITP -> glucosamine-6-phosphate + H+ + IDP in the cytosol. MAR04495 (EC 2.7.1.1), encoded by HKDC1 or HK1 or HK2 or HK3. PMID 16906315, 7061426, 7150652, 8717435.
- ATP + thioredoxin -> dATP + H2O + oxidized thioredoxin in the cytosol. MAR04611 (EC 1.17.4.1), encoded by (RRM2B and TXN2 and RRM1 and RRM2) or (RRM2B and TXN and RRM1 and RRM2). PMID 6121703, 8074691.
- dATP + glucose -> dADP + glucose-6-phosphate + H+ in the cytosol. MAR04487 (EC 2.7.1.1), encoded by HKDC1 or HK1 or HK2 or HK3. PMID 16906315, 7061426, 7150652, 8717435. Closed in the default model.
- dADP + H+ + PEP -> dATP + pyruvate in the cytosol. MAR04421 (EC 2.7.1.40), encoded by PKM or PKLR. PMID 1009117, 7154942.
- dATP + fructose -> dADP + fructose-6-phosphate + H+ in the cytosol. MAR04489 (EC 2.7.1.1), encoded by HKDC1 or HK1 or HK2 or HK3. PMID 16906315, 7061426, 7150652, 8717435. Closed in the default model.
- ADP + dADP <-> ATP + dAMP in the cytosol. MAR04480 (EC 2.7.4.11, 2.7.4.3), encoded by AK2 or ACADVL or AK6 or ACOX3 or AK1 or ACADM or AK7 or AK3 or ACAD8 or AK5 or AK9 or AK4 or AK8 or ACAD9. PMID 11768308.
- dAMP + H2O -> deoxyadenosine + Pi in the cytosol. MAR04632 (EC 3.1.3.5), encoded by ACP3 or NT5C2 or NT5C1A or NT5C3A or NT5C or NT5E or NT5C3B or RBAK or NT5C1B or NT5M or NT5C1B-RDH14. PMID 11690631, 17405878, 6284244, 7999131. Closed in the default model.
- dATP + mannose -> dADP + H+ + mannose-6-phosphate in the cytosol. MAR04493 (EC 2.7.1.1), encoded by HKDC1 or HK1 or HK2 or HK3. PMID 16906315, 7061426, 7150652, 8717435. Closed in the default model.
- dATP + glucosamine -> dADP + glucosamine-6-phosphate + H+ in the cytosol. MAR04496 (EC 2.7.1.1), encoded by HKDC1 or HK1 or HK2 or HK3. PMID 16906315, 7061426, 7150652, 8717435. Closed in the default model.
- ADP + dATP -> ATP + dADP in the cytosol. MAR04044 (EC 2.7.4.6), encoded by NME1-NME2 or NME3 or NME4 or NME5 or NME7 or NME6 or NME1 or NME2. PMID 11768308. Closed in the default model.
- ADP + thioredoxin -> dADP + H2O + oxidized thioredoxin in the cytosol. MAR04612 (EC 1.17.4.1), encoded by (RRM2B and TXN2 and RRM1 and RRM2) or (RRM2B and TXN and RRM1 and RRM2). PMID 6121703, 8074691.
- GTP + thioredoxin -> dGTP + H2O + oxidized thioredoxin in the cytosol. MAR04614 (EC 1.17.4.1), encoded by (RRM2B and TXN2 and RRM1 and RRM2) or (RRM2B and TXN and RRM1 and RRM2). PMID 6121703, 8074691.
- GDP + thioredoxin -> dGDP + H2O + oxidized thioredoxin in the cytosol. MAR04615 (EC 1.17.4.1), encoded by (RRM2B and TXN2 and RRM1 and RRM2) or (RRM2B and TXN and RRM1 and RRM2). PMID 6121703, 8074691.
- CTP + thioredoxin -> dCTP + H2O + oxidized thioredoxin in the cytosol. MAR04617 (EC 1.17.4.1), encoded by (RRM2B and TXN2 and RRM1 and RRM2) or (RRM2B and TXN and RRM1 and RRM2). PMID 6121703, 8074691.
- thioredoxin + UTP -> dUTP + H2O + oxidized thioredoxin in the cytosol. MAR04618 (EC 1.17.4.1), encoded by (RRM2B and TXN2 and RRM1 and RRM2) or (RRM2B and TXN and RRM1 and RRM2). PMID 6121703, 8074691.
- CDP + thioredoxin -> dCDP + H2O + oxidized thioredoxin in the cytosol. MAR04619 (EC 1.17.4.1), encoded by (RRM2B and TXN2 and RRM1 and RRM2) or (RRM2B and TXN and RRM1 and RRM2). PMID 6121703, 8074691.
- thioredoxin + UDP -> dUDP + H2O + oxidized thioredoxin in the cytosol. MAR04621 (EC 1.17.4.1), encoded by (RRM2B and TXN2 and RRM1 and RRM2) or (RRM2B and TXN and RRM1 and RRM2). PMID 6121703, 8074691.
- 5-phosphoribosyl-4-carboxy-5-aminoimidazole + H+ <-> AIR + CO2 in the cytosol. MAR04804 (EC 4.1.1.21), encoded by PAICS. PMID 4772278.
- ATP + glutamine + H2O + N-formyl-GAR -> 5-phosphoribosylformylglycinamidine + ADP + glutamate + H+ + Pi in the cytosol. MAR04808 (EC 6.3.5.3), encoded by PFAS. PMID 6722784.
- 5-phosphoribosylformylglycinamidine + ATP -> ADP + AIR + 2 H+ + Pi in the cytosol. MAR04802 (EC 6.3.3.1), encoded by GART. PMID 4084560.
- 5-phosphoribosyl-4-carboxy-5-aminoimidazole + aspartate + ATP -> ADP + H+ + Pi + SAICAR in the cytosol. MAR04810 (EC 6.3.2.6), encoded by PAICS. PMID 17224163.
- AICAR + fumarate <-> SAICAR in the cytosol. MAR04812 (EC 4.3.2.2), encoded by TNRC6B or ADSL. PMID 1872474.
- 10-formyl-THF + AICAR <-> FAICAR + THF in the cytosol. MAR04814 (EC 2.1.2.3), encoded by ATIC. PMID 11381136.
- GTP + uridine -> GDP + H+ + UMP in the cytosol. MAR05301 (EC 2.7.1.48), encoded by UCK1 or UCK2 or UCKL1. Closed in the default model.
- H2O2 + urate -> alloxan + 2 H+ + urea in the extracellular. MAR06603 (EC 1.11.1.7), encoded by PRDX6 or EPX or PXDN or PXDNL or LPO. PMID 10600166. Closed in the default model.
- ADP-ribose + H2O -> AMP + 2 H+ + ribose-5-phosphate in the cytosol. MAR07144 (EC 3.6.1.13, 3.6.1.53), encoded by TRPM2 or NUDT5 or ADPRM or NUDT9. Closed in the default model.
- H2O + hypoxanthine + O2 -> H2O2 + xanthine in the peroxisome. MAR08755 (EC 1.17.3.2), encoded by XDH. Closed in the default model.
- H2O + NAD+ + xanthine -> H+ + NADH + urate in the peroxisome. MAR04648 (EC 1.17.1.4), encoded by XDH. PMID 11246119, 12632927. Closed in the default model.
- H2O + O2 + xanthine -> H2O2 + urate in the peroxisome. MAR04650 (EC 1.17.3.2), encoded by XDH. PMID 16087479, 1643670, 16756494, 18600557, 8343533. Closed in the default model.
- ADP + GTP -> ATP + GDP in the cytosol. MAR04016 (EC 2.7.4.6), encoded by NME1-NME2 or NME3 or NME4 or NME5 or NME7 or NME6 or NME1 or NME2. PMID 11768308. Closed in the default model.
- ADP + GTP -> ATP + GDP in the mitochondria. MAR04018 (EC 2.7.4.6), encoded by NME1-NME2 or NME3 or NME4 or NME5 or NME7 or NME6 or NME1 or NME2. PMID 11768308. Closed in the default model.
- ADP + ITP -> ATP + IDP in the cytosol. MAR04291 (EC 2.7.4.6), encoded by NME1-NME2 or NME3 or NME4 or NME5 or NME7 or NME6 or NME1 or NME2. PMID 11768308. Closed in the default model.
- ADP + dATP -> ATP + dADP in the mitochondria. MAR04420 (EC 2.7.4.6), encoded by NME1-NME2 or NME3 or NME4 or NME5 or NME7 or NME6 or NME1 or NME2. PMID 11768308.
- ADP + dGTP -> ATP + dGDP in the mitochondria. MAR04572 (EC 2.7.4.6), encoded by NME1-NME2 or NME3 or NME4 or NME5 or NME7 or NME6 or NME1 or NME2. PMID 11768308, 2546816, 2832402.

Genes: ENTPD2, ENTPD1, ENTPD3, CANT1, ENTPD5, ENTPD8, ENTPD4, ENTPD6, GUCY1B1, GUCY1A1, GUCY2C, ADCY2, GUCY2F, ADCY7, ADCY4, GUCY2D, ADCY3, ADCY10, GUCY1A2, ADCY8, NPR2, ADCY9, ADCY1, NPR1, ADCY5, ADCY6, AK2, AK6, AK1, AK7, AK3, AK5, AK9, AK4, AK8, TAF9, ACP3, NT5C2, NT5C1A, NT5C3A, NT5C, NT5E, NT5C3B, RBAK, NT5C1B, NT5M, NT5C1B-RDH14, ADK, DCK, PDE4A, PDE8A, PDE6C, PDE4C, PDE10A, PDE8B, PDE4D, PDE1A, PDE1B, PDE11A, PDE6A, PDE6B, IL18BP, PDE5A, PDE6H, PDE3B, PDE1C, PDE6D, PDE9A, PDE7B, PDE3A, PDE4B, PDE6G, PDE2A, PDE7A, GUK1, ATIC, IMPDH1, IMPDH2, ADSS2, ADSS1, GMPS, AMPD2, AMPD1, AMPD3, APRT, ITPA, PKM, PKLR, PPAT, TNRC6B, ADSL, HPRT1, GMPR2, GMPR, ACADVL, ACOX3, ACADM, ACAD8, ACAD9, ADA2, ADA, HKDC1, HK1, HK2, HK3, GDA, XDH, PNP, DGUOK, TYMP, RRM2B, TXN2, RRM1, RRM2, TXN, GART, PAICS, PFAS, UCK1, UCK2, UCKL1, PRDX6, EPX, PXDN, PXDNL, LPO, TRPM2, NUDT5, ADPRM, NUDT9, NME1-NME2, NME3, NME4, NME5, NME7, NME6, NME1, NME2